glutaryl-CoA degradation in an organism or community that the file does not name
Subsystem of GCA_006742065.1 (dienerlab/2026_strain_course), a genome-scale metabolic model of an organism or community that the file does not name. It holds 44 reactions and 5 genes.

reaction | equation | compartment | EC | gene rule | PMID
Succinyl-CoA:acetyl-CoA C-acyltransferase | CoA + 3-Oxoadipyl-CoA => Acetyl-CoA + Succinyl-CoA | cytosol | 2.3.1.16, 2.3.1.9 | AP019716_1_414 | -
Acetyl-CoA:acetyl-CoA C-acetyltransferase | 2 Acetyl-CoA <=> CoA + Acetoacetyl-CoA | cytosol | 2.3.1.16, 2.3.1.9 | AP019716_1_414 | -
(S)-3-Hydroxybutanoyl-CoA:NAD+ oxidoreductase | NAD + (S)-3-Hydroxybutyryl-CoA <=> H+ + NADH + Acetoacetyl-CoA | cytosol | 1.1.1.35 | AP019716_1_321 | -
acetyl-CoA:propanoyl-CoA 2-C-acetyltransferase | Acetyl-CoA + Propionyl-CoA <=> CoA + 2-Methylacetoacetyl-CoA | cytosol | 2.3.1.16, 2.3.1.9 | AP019716_1_414 | -
butanoyl-CoA:acetyl-CoA C-butanoyltransferase | Acetyl-CoA + Butyryl-CoA <=> CoA + 3-Oxohexanoyl-CoA | cytosol | 2.3.1.16, 2.3.1.9 | AP019716_1_414 | -
(S)-Hydroxyhexanoyl-CoA:NAD+ oxidoreductase | NAD + (S)-Hydroxyhexanoyl-CoA <=> H+ + NADH + 3-Oxohexanoyl-CoA | cytosol | 1.1.1.35 | AP019716_1_321 | -
Octanoyl-CoA:acetyl-CoA C-acyltransferase | Acetyl-CoA + Octanoyl-CoA <=> CoA + 3-Oxodecanoyl-CoA | cytosol | 2.3.1.16, 2.3.1.9 | AP019716_1_414 | -
(S)-Hydroxydecanoyl-CoA:NAD+ oxidoreductase | NAD + (S)-Hydroxydecanoyl-CoA <=> H+ + NADH + 3-Oxodecanoyl-CoA | cytosol | 1.1.1.35 | AP019716_1_321 | -
myristoyl-CoA:acetylCoA C-myristoyltransferase | Acetyl-CoA + Myristoyl-CoA <=> CoA + 3-Oxopalmitoyl-CoA | cytosol | 2.3.1.16, 2.3.1.9 | AP019716_1_414 | -
(S)-3-Hydroxyhexadecanoyl-CoA:NAD+ oxidoreductase | NAD + (S)-3-Hydroxyhexadecanoyl-CoA <=> H+ + NADH + 3-Oxopalmitoyl-CoA | cytosol | 1.1.1.35 | AP019716_1_321 | -
Decanoyl-CoA:acetyl-CoA C-acyltransferase | Acetyl-CoA + Decanoyl-CoA <=> CoA + 3-Oxododecanoyl-CoA | cytosol | 2.3.1.16, 2.3.1.9 | AP019716_1_414 | -
(S)-3-Hydroxydodecanoyl-CoA:NAD+ oxidoreductase | NAD + (S)-3-Hydroxydodecanoyl-CoA <=> H+ + NADH + 3-Oxododecanoyl-CoA | cytosol | 1.1.1.35 | AP019716_1_321 | -
Hexanoyl-CoA:acetyl-CoA C-acyltransferase | Acetyl-CoA + Hexanoyl-CoA <=> CoA + 3-Oxooctanoyl-CoA | cytosol | 2.3.1.16, 2.3.1.9 | AP019716_1_414 | -
(S)-Hydroxyoctanoyl-CoA:NAD+ oxidoreductase | NAD + (S)-Hydroxyoctanoyl-CoA <=> H+ + NADH + 3-Oxooctanoyl-CoA | cytosol | 1.1.1.35 | AP019716_1_321 | -
rxn03796 | CoA + Benzoyl acetyl-CoA <=> H+ + Acetyl-CoA + Benzoyl-CoA | cytosol | 2.3.1.16, 2.3.1.9 | AP019716_1_414 | -
Acyl-CoA:acetyl-CoA C-acyltransferase | Acetyl-CoA + Acyl-CoA <=> CoA + 3-Oxoacyl-CoA | cytosol | 2.3.1.16, 2.3.1.9 | AP019716_1_414 | -
(3S)-3-Hydroxyacyl-CoA:NAD+ oxidoreductase | NAD + (S)-3-Hydroxyacyl-CoA <=> H+ + NADH + 3-Oxoacyl-CoA | cytosol | 1.1.1.35 | AP019716_1_321 | -
Lauroyl-CoA:acetyl-CoA C-acyltransferase | Acetyl-CoA + Lauroyl-CoA <=> CoA + 3-Oxotetradecanoyl-CoA | cytosol | 2.3.1.16, 2.3.1.9 | AP019716_1_414 | -
(S)-3-Hydroxytetradecanoyl-CoA:NAD+ oxidoreductase | H+ + NADH + 3-Oxotetradecanoyl-CoA => NAD + (S)-3-Hydroxytetradecanoyl-CoA | cytosol | 1.1.1.35 | AP019716_1_321 | -
rxn07681 | Acetyl-CoA + OPC6-CoA <=> CoA + 3-Oxo-OPC8-CoA | cytosol | 2.3.1.16, 2.3.1.9 | AP019716_1_414 | -
rxn07680 | NAD + 3-Hydroxy-OPC8-CoA <=> H+ + NADH + 3-Oxo-OPC8-CoA | cytosol | 1.1.1.35 | AP019716_1_321 | -
rxn07685 | Acetyl-CoA + OPC4-CoA <=> CoA + 3-Oxo-OPC6-CoA | cytosol | 2.3.1.16, 2.3.1.9 | AP019716_1_414 | -
rxn07684 | NAD + 3-Hydroxy-OPC6-CoA <=> H+ + NADH + 3-Oxo-OPC6-CoA | cytosol | 1.1.1.35 | AP019716_1_321 | -
rxn07689 | Acetyl-CoA + (+)-7-Isojasmonic acid CoA <=> CoA + 3-Oxo-OPC4-CoA | cytosol | 2.3.1.16, 2.3.1.9 | AP019716_1_414 | -
rxn07688 | NAD + 3-Hydroxy-OPC4-CoA <=> H+ + NADH + 3-Oxo-OPC4-CoA | cytosol | 1.1.1.35 | AP019716_1_321 | -
rxn07727 | Acetyl-CoA + (4Z,7Z,10Z,13Z,16Z,19Z)-Docosahexaenoyl-CoA <=> CoA + (6Z,9Z,12Z,15Z,18Z,21Z)-3-Oxotetracosahexa-6,9,12,15,18,21-enoyl-CoA | cytosol | 2.3.1.16, 2.3.1.9 | AP019716_1_414 | -
rxn07743 | Acetyl-CoA + (4Z,7Z,10Z,13Z,16Z)-Docosapentaenoyl-CoA <=> CoA + (6Z,9Z,12Z,15Z,18Z)-3-Oxotetracosapenta-6,9,12,15,18-enoyl-CoA | cytosol | 2.3.1.16, 2.3.1.9 | AP019716_1_414 | -
7-methyl-3-oxo-6-octenoyl-CoA:acetyl-CoA C-acyltransferase | CoA + 7-Methyl-3-oxo-6-octenoyl-CoA <=> Acetyl-CoA + 5-Methylhex-4-enoyl-CoA | cytosol | 2.3.1.16, 2.3.1.9 | AP019716_1_414 | -
3-methylcrotonyl-CoA:acetyl-CoA C-acyltransferase | CoA + 5-Methyl-3-oxo-4-hexenoyl-CoA <=> H+ + Acetyl-CoA + Dimethylacryloyl-CoA | cytosol | 2.3.1.16, 2.3.1.9 | AP019716_1_414 | -
Glutaryl-CoA:(acceptor) 2,3-oxidoreductase (decarboxylating) | H+ + FAD + Glutaryl-CoA => CO2 + FADH2 + Crotonyl-CoA | cytosol | 1.3.8.6 | AP019716_1_2097 or AP019716_1_318 | -
(S)-3-Hydroxybutanoyl-CoA hydro-lyase | (S)-3-Hydroxybutyryl-CoA <=> H2O + Crotonyl-CoA | cytosol | 4.2.1.55 | AP019716_1_317 | -
(3R)-3-Hydroxybutanoyl-CoA hydro-lyase | (R)-3-Hydroxybutanoyl-CoA <=> H2O + Crotonyl-CoA | cytosol | 4.2.1.55 | AP019716_1_317 | -
rxn03874 | H2O + H+ + Crotonyl-CoA <=> 3-Hydroxybutanoyl-CoA | cytosol | 4.2.1.55 | AP019716_1_317 | -
Glutaconyl-1-CoA carboxy-lyase | Glutaconyl-1-CoA => CO2 + Crotonyl-CoA | cytosol | 1.3.8.6 | AP019716_1_2097 or AP019716_1_318 | -
3alpha,7alpha,24-trihydroxy-5beta-cholestanoyl-CoA:NAD+ oxidoreductase | NAD + 3alpha,7alpha,24-Trihydroxy-5beta-cholestanoyl-CoA <=> H+ + NADH + 3alpha,7alpha-Dihydroxy-5beta-24-oxocholestanoyl-CoA | cytosol | 1.1.1.35 | AP019716_1_321 | -
acetyl-CoA C-acyltransferase, putative / 3-ketoacyl-CoA thiolase, putative | CoA + 3alpha,7alpha-Dihydroxy-5beta-24-oxocholestanoyl-CoA => Propionyl-CoA + Chenodeoxyglycocholoyl-CoA | cytosol | 2.3.1.16, 2.3.1.9 | AP019716_1_414 | -
3alpha,7alpha,12alpha,24-tetrahydroxy-5beta-cholestanoyl-CoA:NAD+ oxidoreductase | NAD + 3alpha,7alpha,12alpha,24-Tetrahydroxy-5beta-cholestanoyl-CoA <=> H+ + NADH + 3alpha,7alpha,12alpha-Trihydroxy-5beta-24-oxocholestanoyl-CoA | cytosol | 1.1.1.35 | AP019716_1_321 | -
3alpha,7alpha,12alpha,24-tetrahydroxy-5beta-cholestanoyl-CoA:NAD+ oxidoreductase | NAD + (24R,25R)-3alpha,7alpha,12alpha,24-Tetrahydroxy-5beta-cholestan-26- oyl-CoA <=> H+ + NADH + 3alpha,7alpha,12alpha-Trihydroxy-5beta-24-oxocholestanoyl-CoA | cytosol | 1.1.1.35 | AP019716_1_321 | -
(3S)-3-Hydroxyacyl-CoA:NAD+ oxidoreductase | NAD + (Hydroxymethylphenyl)succinyl-CoA <=> H+ + NADH + Benzoylsuccinyl-CoA | cytosol | 1.1.1.35 | AP019716_1_321 | -
(S)-3-hydroxyacyl-CoA:NAD+ oxidoreductase | H+ + NADH + 3-Oxoadipyl-CoA => NAD + (3S)-3-Hydroxyadipyl-CoA | cytosol | 1.1.1.35 | AP019716_1_321 | -
3-hydroxy-5-methylhex-4-enoyl-CoA:NAD+ oxidoreductase | NAD + 3-Hydroxy-5-methylhex-4-enoyl-CoA <=> H+ + NADH + 5-Methyl-3-oxo-4-hexenoyl-CoA | cytosol | 1.1.1.35 | AP019716_1_321 | -
3-hydroxyacyl-CoA dehydrogenase (3-oxooctadecanoyl-CoA) | NAD + (S)-3-Hydroxyoctadecanoyl-CoA => H+ + NADH + 3-Oxostearoyl-CoA | cytosol | 1.1.1.35 | AP019716_1_321 | -
3-ketoacyl-CoA thiolase | CoA + 3-Oxostearoyl-CoA => H+ + Acetyl-CoA + Palmitoyl-CoA | cytosol | 2.3.1.16, 2.3.1.9 | AP019716_1_414 | -
3-Hydroxy-2-methylpropanoate:NAD+ oxidoreductase | NAD + (2R)-3-hydroxy-2-methylpropanoate <=> H+ + NADH + (2S)-2-methyl-3-oxopropanoate | cytosol | 1.1.1.35 | AP019716_1_321 | -

Genes: AP019716_1_414, AP019716_1_321, AP019716_1_2097, AP019716_1_318, AP019716_1_317